Sphingolipid metabolism in Lactococcus garvieae DCC43
Subsystem of AGORA2 Lactococcus garvieae DCC43, a genome-scale metabolic model of Lactococcus garvieae DCC43, version 2.01. It holds 6 reactions and 8 genes.
Reactions are grouped by the subsystem they have in other AGORA2 strains.

reaction | equation | compartment | EC | gene rule | PMID
N-Acetyl-D-galactosaminyl-(N-acetylneuraminyl)-D-galactosyl-D-glucosylceramide Hydrolase | N-Acetyl-D-galactosaminyl-1,4-beta-N-acetylneuraminyl-2,3-alpha-D- galactosyl-1,4-beta-D-glucosylceramide + H2O ⇌ N-acetylneuraminate + GA2 | cytoplasm | - | C426_RS02550 or C426_RS09380 or C426_RS09395 or C426_RS01890 or C426_RS08945 or WP_003136507.1 | -
(N-Acetylneuraminyl)-D-galactosyl-D-glucosylceramide hydrolase | beta-D-Galactosyl-1,4-beta-D-glucosylceramide + N-acetylneuraminate ⇌ alpha-N-acetylneuraminosyl-(2->3)-beta-D-galactosyl-(1->4)-beta-D-glucosylceramide(1-) + H2O | cytoplasm | - | C426_RS08945 or WP_003136507.1 or C426_RS01890 or C426_RS09395 or C426_RS09380 or C426_RS02550 | -
CMP-2-aminoethylphosphonate: N-Acylsphingosine 2-aminoethylphosphonate transferase | CMP-2-aminoethylphosphonate + N-acylsphingosine ⇌ CMP + Ceramide ciliatine + 2 H+ | cytoplasm | - | WP_003136802.1 | -
beta-D-Galactosyl-1,4-beta-D-glucosylceramide galactohydrolase | beta-D-Galactosyl-1,4-beta-D-glucosylceramide + H2O ⇌ D-Galactose + D-glucosyl-N-acylsphingosine | cytoplasm | - | WP_003135654.1 | -
beta-D-Galactosyl-1,4-beta-D-glucosylceramide galactohydrolase | beta-D-Galactosyl-1,4-beta-D-glucosylceramide + H2O ⇌ beta D-Galactose + D-glucosyl-N-acylsphingosine | cytoplasm | - | WP_003135654.1 | -
Sialidase, Cytosol (Neu2) | N-acetylneuraminosyl-D-galactosyl-N-acetyl-D-galactosaminyl-(N-acetylneuraminosyl)-D-galactosyl-D-glucosylceramide dianion + H2O → N-acetylneuraminate + ganglioside GM1 | cytoplasm | - | C426_RS01890 or C426_RS09395 or WP_003136507.1 or C426_RS08945 or C426_RS09380 or C426_RS02550 | -